Heme and Siroheme Biosynthesis in Acinetobacter baylyi ADP1
Subsystem of Acinetobacter_sp._ADP1_SEED_model (yw595/SEED), a genome-scale metabolic model of Acinetobacter baylyi ADP1. It holds 12 reactions and 9 genes.

1. S-Adenosyl-L-methionine:uroporphyrin-III C-methyltransferase, EC 4.99.1.4
   2 H+ + Siroheme ⇌ Sirohydrochlorin + Fe2+  (cytosol)
   Genes: peg.2664

2. S-Adenosyl-L-methionine:uroporphyrin-III C-methyltransferase, EC 1.3.1.76
   NAD + Precorrin 2 ⇌ NADH + H+ + Sirohydrochlorin  (cytosol)
   Genes: peg.2664

3. Protoporphyrin ferro-lyase, EC 4.99.1.1
   Protoporphyrin + Fe2+ ⇌ Heme + 2 H+  (cytosol)
   Genes: peg.2950

4. L-glutamate-semialdehyde: NADP+, EC 1.2.1.70
   NADPH + H+ + L-Glutamyl-tRNA-Glu ⇌ NADP + L-Glutamate1-semialdehyde + tRNA-Glu  (cytosol)
   Genes: peg.2637

5. (S)-4-Amino-5-oxopentanoate 4,5-aminomutase, EC 5.4.3.8
   5-Aminolevulinate ⇌ L-Glutamate1-semialdehyde  (cytosol)
   Genes: peg.164

6. 5-Aminolevulinate hydro-lyase(adding 5-aminolevulinate and, EC 4.2.1.24
   2 5-Aminolevulinate → 2 H2O + H+ + Porphobilinogen  (cytosol)
   Genes: peg.923

7. Porphobilinogen ammonia-lyase (polymerizing), EC 4.3.1.8
   H2O + 4 Porphobilinogen → 4 NH3 + Hydroxymethylbilane  (cytosol)
   Genes: peg.624

8. Hydroxymethylbilane hydro-lyase(cyclizing), EC 4.2.1.75
   Hydroxymethylbilane ⇌ H2O + UroporphyrinogenIII  (cytosol)
   Genes: peg.625

9. Uroporphyrinogen-III carboxy-lyase, EC 4.1.1.37
   4 H+ + UroporphyrinogenIII ⇌ 4 CO2 + CoproporphyrinogenIII  (cytosol)
   Genes: peg.2074

10. Coproporphyrinogen:oxygen oxidoreductase(decarboxylating), EC 1.3.3.3
   O2 + 2 H+ + CoproporphyrinogenIII ⇌ 2 H2O + 2 CO2 + ProtoporphyrinogenIX  (cytosol)
   Genes: peg.2947

11. S-Adenosyl-L-methionine:uroporphyrin-III C-methyltransferase, EC 2.1.1.107
   2 S-Adenosyl-L-methionine + UroporphyrinogenIII ⇌ 2 S-Adenosyl-homocysteine + 2 H+ + Precorrin 2  (cytosol)
   Genes: peg.2664

12. Uroporphyrinogen I carboxy-lyase, EC 4.1.1.37
   4 H+ + UroporphyrinogenI ⇌ 4 CO2 + CoproporphyrinogenI  (cytosol)
   Genes: peg.2074